Lactobacillus plantarum strain RI-507 (Tjmoutinho/Lactobacillus): Lysine degradation
Organism: Lactiplantibacillus plantarum
3 reactions and 2 genes.
The model file names no subsystems; reactions are grouped by the subsystem or pathway that their identifiers have in BiGG, VMH, KEGG or MetaCyc, so a group may be only a fragment of its pathway.

- L-3-Aminobutyryl-CoA ⇌ NH3 + H+ + Crotonyl-CoA in the cytosol. L-3-Aminobutyryl-CoA ammonia-lyase (EC 4.3.1.14), encoded by 1590_._372_._peg_._328.
- 2-Oxo-6-aminocaproate → H2O + H+ + delta1-Piperideine-2-carboxylate in the cytosol. 6-Amino-2-oxohexanoate cyclation, no gene assigned.
- H2O + NADP + Lysopine ⇌ NADPH + Pyruvate + L-Lysine + H+ in the cytosol. N2-(D-1-carboxylethyl)-L-lysine:NADP+ oxidoreductase (L-lysine-forming) (EC 1.5.1.16), encoded by 1590_._372_._peg_._3383.